K_pneumonieae_rBioNet (opencobra/cobratoolbox): Oxidative Phosphorylation
Organism: Klebsiella pneumoniae subsp. pneumoniae MGH 78578
38 reactions and 76 genes.

reaction | equation | compartment | EC | gene rule | PMID
ATP synthase (four protons for one ATP) (periplasm) | ADP [cytosol] + hydrogenphosphate [cytosol] + 4 proton [periplasm] <=> H2O [cytosol] + 3 proton [cytosol] + ATP(4-) [cytosol] | several | 3.6.3.14 | KPN_04141 and KPN_04137 and KPN_04144 and KPN_04139 and KPN_04143 and KPN_04138 and KPN_04142 and KPN_04140 and KPN_04136 or KPN_04141 and KPN_04137 and KPN_04139 and KPN_04143 and KPN_04138 and KPN_04142 and KPN_04140 and KPN_04136 | -
polyphosphate kinase | ATP(4-) + Diphosphate <=> ADP + Inorganic triphosphate | cytosol | - | KPN_02826 | -
polyphosphate kinase | ATP(4-) + hydrogenphosphate <=> ADP + Diphosphate | cytosol | - | KPN_02826 | -
cytochrome oxidase bd (ubiquinol-8: 2 protons) (periplasm) | 2 proton [cytosol] + 0.5 O2 [cytosol] + Ubiquinol-8 [cytosol] => H2O [cytosol] + 2 proton [periplasm] + Ubiquinone-8 [cytosol] | several | - | KPN_00737 and KPN_00736 | -
cytochrome oxidase bo3 (ubiquinol-8: 4 protons) (periplasm) | 4 proton [cytosol] + 0.5 O2 [cytosol] + Ubiquinol-8 [cytosol] => H2O [cytosol] + 4 proton [periplasm] + Ubiquinone-8 [cytosol] | several | - | KPN_00391 and KPN_00394 and KPN_00392 and KPN_00393 | -
formate dehydrogenase (quinone-8) (periplasm) | 2 proton [cytosol] + Ubiquinone-8 [cytosol] + Formate [periplasm] => proton [periplasm] + CO2 [cytosol] + Ubiquinol-8 [cytosol] | several | - | KPN_01865 and KPN_01867 and KPN_01866 or KPN_04190 and KPN_04188 and KPN_04189 | -
glycerol-3-phosphate dehydrogenase (ubiquinone-8) | Ubiquinone-8 + Glycerol 3-phosphate => Ubiquinol-8 + Dihydroxyacetone phosphate | cytosol | - | KPN_03792 or KPN_02648 and KPN_02647 and KPN_02649 | -
Glucose dehydrogenase (ubiquinone-8 as acceptor) (periplasm) | H2O [periplasm] + Ubiquinone-8 [cytosol] + D-Glucose [periplasm] => proton [periplasm] + Ubiquinol-8 [cytosol] + D-Gluconate [periplasm] | several | - | KPN_00132 or KPN_00869 | -
hydrogenase (ubiquinone-8: 2 protons) (periplasm) | 2 proton [cytosol] + Ubiquinone-8 [cytosol] + H2 [cytosol] => 2 proton [periplasm] + Ubiquinol-8 [cytosol] | several | - | KPN_03056 and KPN_03058 and KPN_03059 and KPN_03057 and KPN_03061 and KPN_03060 | -
D-lactate dehydrogenase | Ubiquinone-8 + D-Lactate => pyruvate + Ubiquinol-8 | cytosol | - | KPN_02569 | -
pyruvate oxidase | H2O + pyruvate + Ubiquinone-8 => CO2 + Acetate + Ubiquinol-8 | cytosol | - | KPN_00904 | -
L-Lactate dehydrogenase (ubiquinone) | Ubiquinone-8 + L-Lactate => pyruvate + Ubiquinol-8 | cytosol | 1.1.2.3 | KPN_03949 | -
NADH dehydrogenase (ubiquinone-8 & 3 protons) (periplasm) | 4 proton [cytosol] + Nicotinamide adenine dinucleotide - reduced [cytosol] + Ubiquinone-8 [cytosol] => Nicotinamide adenine dinucleotide [cytosol] + 3 proton [periplasm] + Ubiquinol-8 [cytosol] | several | 1.6.5.3 | KPN_02667 and KPN_02670 and KPN_02677 and KPN_02666 and KPN_02674 and KPN_02671 and KPN_02669 and KPN_02676 and KPN_02673 and KPN_02672 and KPN_02678 and KPN_02675 and KPN_02668 | -
NADH dehydrogenase (ubiquinone-8 ) | proton + Nicotinamide adenine dinucleotide - reduced + Ubiquinone-8 => Nicotinamide adenine dinucleotide + Ubiquinol-8 | cytosol | - | KPN_01106 | -
NADPH Quinone Reductase (Ubiquinone-8) | proton + Nicotinamide adenine dinucleotide phosphate - reduced + Ubiquinone-8 => Nicotinamide adenine dinucleotide phosphate + Ubiquinol-8 | cytosol | - | KPN_03442 | -
NAD transhydrogenase | Nicotinamide adenine dinucleotide + Nicotinamide adenine dinucleotide phosphate - reduced => Nicotinamide adenine dinucleotide - reduced + Nicotinamide adenine dinucleotide phosphate | cytosol | 1.6.1.1, 1.6.1.2, 1.6.1.3 | KPN_04251 or KPN_01527 and KPN_01526 | -
Nitrate reductase (Ubiquinol-8) (periplasm) | 2 proton [cytosol] + Ubiquinol-8 [cytosol] + Nitrate [cytosol] => H2O [cytosol] + 2 proton [periplasm] + Ubiquinone-8 [cytosol] + Nitrite [cytosol] | several | - | KPN_02214 and KPN_02212 and KPN_02211 and KPN_02213 or KPN_01882 and KPN_01883 and KPN_01881 and KPN_01880 | -
nitrite Reductase (NADH) | 5 proton + 3 Nicotinamide adenine dinucleotide - reduced + Nitrite => 2 H2O + 3 Nicotinamide adenine dinucleotide + Ammonium | cytosol | 1.7.1.15, 1.7.1.4 | KPN_03752 and KPN_03753 | -
quinol monooxygenase (Ubiquinol-8) | 2 O2 + Ubiquinol-8 => 2 proton + Ubiquinone-8 + 2 Superoxide anion | cytosol | - | KPN_03443 | -
succinate dehydrogenase (irreversible) | Succinate + Ubiquinone-8 => Fumarate + Ubiquinol-8 | cytosol | - | KPN_00731 and KPN_00729 and KPN_00728 and KPN_00730 | -
NAD(P) transhydrogenase (periplasm) | Nicotinamide adenine dinucleotide - reduced [cytosol] + 2 proton [periplasm] + Nicotinamide adenine dinucleotide phosphate [cytosol] => 2 proton [cytosol] + Nicotinamide adenine dinucleotide [cytosol] + Nicotinamide adenine dinucleotide phosphate - reduced [cytosol] | several | 1.6.1.1 | KPN_01527 and KPN_01526 | -
thioredoxin reductase (NADPH) | proton + Nicotinamide adenine dinucleotide phosphate - reduced + Oxidized thioredoxin => Nicotinamide adenine dinucleotide phosphate + Reduced thioredoxin | cytosol | 1.6.4.5, 1.8.1.9 | KPN_00920 and KPN_04282 or KPN_02905 | -
Dimethyl sulfoxide reductase (Menaquinol 8) | Menaquinol 8 + Dimethyl sulfoxide => H2O + Menaquinone 8 + Dimethyl sulfide | cytosol | - | KPN_00926 and KPN_00928 and KPN_01579 | -
Formate Dehydrogenase (menaquinone-8) (periplasm) | 2 proton [cytosol] + Menaquinone 8 [cytosol] + Formate [periplasm] => proton [periplasm] + CO2 [cytosol] + Menaquinol 8 [cytosol] | several | - | KPN_04190 and KPN_04188 and KPN_04189 or KPN_01865 and KPN_01867 and KPN_01866 | -
Nitrate reductase (Menaquinol-8) (periplasm) | 2 proton [cytosol] + Menaquinol 8 [cytosol] + Nitrate [cytosol] => H2O [cytosol] + 2 proton [periplasm] + Menaquinone 8 [cytosol] + Nitrite [cytosol] | several | - | KPN_01883 and KPN_01882 and KPN_01881 and KPN_01880 or KPN_02214 and KPN_02212 and KPN_02211 and KPN_02213 | -
glycerol-3-phosphate dehydrogenase (menaquinone-8) | Menaquinone 8 + Glycerol 3-phosphate => Menaquinol 8 + Dihydroxyacetone phosphate | cytosol | - | KPN_02648 and KPN_02647 and KPN_02649 | -
quinol monooxygenase (menaquinol 8) | 2 O2 + Menaquinol 8 => 2 proton + Menaquinone 8 + 2 Superoxide anion | cytosol | - | KPN_03443 | -
L-Lactate dehydrogenase (menaquinone) | Menaquinone 8 + L-Lactate => pyruvate + Menaquinol 8 | cytosol | 1.1.2.3 | KPN_03949 | -
Trimethylamine N-oxide reductase (menaquinol 8) | proton + Menaquinol 8 + Trimethylamine N-oxide => H2O + Menaquinone 8 + trimethylamine | cytosol | - | KPN_00928 and KPN_00926 and KPN_01579 | -
NADH dehydrogenase (menaquinone-8 & 0 protons) | proton + Nicotinamide adenine dinucleotide - reduced + Menaquinone 8 => Nicotinamide adenine dinucleotide + Menaquinol 8 | cytosol | - | KPN_01106 | -
NADH dehydrogenase (menaquinone-8 & 3 protons) (periplasm) | 4 proton [cytosol] + Nicotinamide adenine dinucleotide - reduced [cytosol] + Menaquinone 8 [cytosol] => Nicotinamide adenine dinucleotide [cytosol] + 3 proton [periplasm] + Menaquinol 8 [cytosol] | several | 1.6.5.3 | KPN_02667 and KPN_02670 and KPN_02677 and KPN_02666 and KPN_02674 and KPN_02671 and KPN_02669 and KPN_02676 and KPN_02673 and KPN_02672 and KPN_02678 and KPN_02675 and KPN_02668 | -
NADPH Quinone Reductase (Menaquinone-8) | proton + Nicotinamide adenine dinucleotide phosphate - reduced + Menaquinone 8 => Nicotinamide adenine dinucleotide phosphate + Menaquinol 8 | cytosol | - | KPN_03442 | -
Dimethyl sulfoxide reductase (Demethylmenaquinol 8) | 2-Demethylmenaquinol 8 + Dimethyl sulfoxide => H2O + Dimethyl sulfide + 2-Demethylmenaquinone 8 | cytosol | - | KPN_00926 and KPN_00928 and KPN_01579 | -
glycerol-3-phosphate dehydrogenase (demethylmenaquinone-8) | 2-Demethylmenaquinone 8 + Glycerol 3-phosphate => 2-Demethylmenaquinol 8 + Dihydroxyacetone phosphate | cytosol | 1.1.99.5 | KPN_02648 and KPN_02647 and KPN_02649 | -
Trimethylamine N-oxide reductase (demethylmenaquinol 8) | proton + 2-Demethylmenaquinol 8 + Trimethylamine N-oxide => H2O + 2-Demethylmenaquinone 8 + trimethylamine | cytosol | - | KPN_00926 and KPN_00928 and KPN_01579 | -
NADH dehydrogenase (demethylmenaquinone-8 & 3 protons) (periplasm) | 4 proton [cytosol] + Nicotinamide adenine dinucleotide - reduced [cytosol] + 2-Demethylmenaquinone 8 [cytosol] => Nicotinamide adenine dinucleotide [cytosol] + 3 proton [periplasm] + 2-Demethylmenaquinol 8 [cytosol] | several | 1.6.5.3 | KPN_02667 and KPN_02670 and KPN_02677 and KPN_02666 and KPN_02674 and KPN_02671 and KPN_02676 and KPN_02669 and KPN_02673 and KPN_02672 and KPN_02678 and KPN_02675 and KPN_02668 | -
NADH dehydrogenase (demethylmenaquinone-8 & 0 protons) | proton + Nicotinamide adenine dinucleotide - reduced + 2-Demethylmenaquinone 8 => Nicotinamide adenine dinucleotide + 2-Demethylmenaquinol 8 | cytosol | - | KPN_01106 | -
NADPH Quinone Reductase (2-Demethylmenaquinone-8) | proton + Nicotinamide adenine dinucleotide phosphate - reduced + 2-Demethylmenaquinone 8 => Nicotinamide adenine dinucleotide phosphate + 2-Demethylmenaquinol 8 | cytosol | - | KPN_03442 | -